Riboflavin metabolism in Senegalimassilia anaerobia (metagenomic species pangenome msp_1009)
Subsystem of Gut microbiome atlas model msp_1009, a genome-scale metabolic model of Senegalimassilia anaerobia (metagenomic species pangenome msp_1009). It holds 8 reactions.
The model file names no subsystems; reactions are grouped by the subsystem or pathway that their identifiers have in BiGG, VMH, KEGG or MetaCyc, so a group may be only a fragment of its pathway.

reaction | equation | compartment | EC | gene rule | PMID
rxn00300: GTP 7,8-8,9-dihydrolase (pyrophosphate-forming) | 3 H2O + GTP → PPi + Formate + H+ + 2,5-Diamino-6-(5'-phosphoribosylamino)-4-pyrimidineone | cytosol | 3.5.4.25 | - | -
rxn02475: 2,5-Diamino-6-hydroxy-4-(5-phosphoribosylamino)-pyrimidine | H2O + H+ + 2,5-Diamino-6-(5'-phosphoribosylamino)-4-pyrimidineone → NH3 + 5-Amino-6--5-phosphoribosylaminouracil | cytosol | 3.5.4.26 | - | -
rxn02474: 5-amino-6-(5-phosphoribitylamino)uracil:NADP+ 1'-oxidoreductase | NADPH + H+ + 5-Amino-6--5-phosphoribosylaminouracil → NADP + 5-Amino-6--5-phosphoribitylaminouracil | cytosol | 1.1.1.193 | - | -
rxn05040: 3,4-Dihydroxy-2-butanone 4-phosphate synthase | D-Ribulose5-phosphate → Formate + H+ + 3-4-dihydroxy-2-butanone4-phosphate | cytosol | 4.1.99.12 | - | -
rxn03080: 6,7-Dimethyl-8-(1-D-ribityl)lumazine:6,7-dimethyl-8-(1-D-ribityl) | 4--1-D-Ribitylamino-5-aminouracil + 3-4-dihydroxy-2-butanone4-phosphate ⇌ 2 H2O + Phosphate + H+ + 6-7-Dimethyl-8--1-D-ribityllumazine | cytosol | 2.5.1.9 | - | -
rxn00048: 6,7-Dimethyl-8-(1-D-ribityl)lumazine:6,7-dimethyl-8-(1-D-ribityl) | 2 6-7-Dimethyl-8--1-D-ribityllumazine → Riboflavin + 4--1-D-Ribitylamino-5-aminouracil | cytosol | 2.5.1.9 | - | -
rxn00392: ATP:riboflavin 5'-phosphotransferase | ATP + Riboflavin → ADP + FMN | cytosol | 2.7.1.26 | - | -
rxn00122: ATP:FMN adenylyltransferase | ATP + FMN → PPi + FAD | cytosol | 2.7.7.2 | - | -